Glycine, serine and threonine metabolism in Arcobacter nitrofigilis DSM 7299
Subsystem of KBase model GCF_000092245.1, a genome-scale metabolic model of Arcobacter nitrofigilis DSM 7299. It holds 16 reactions and 22 genes.
The model file names no subsystems; reactions are grouped by the subsystem or pathway that their identifiers have in BiGG, VMH, KEGG or MetaCyc, so a group may be only a fragment of its pathway.

1. dihydrolipoylprotein:NAD+ oxidoreductase (rxn06493_c0), EC 1.8.1.4
   NAD + Dihydrolipolprotein ⇌ NADH + H+ + Lipoylprotein  (cytosol)
   Genes: ARNIT_RS09935

2. ATP:L-aspartate 4-phosphotransferase (rxn00337_c0), EC 2.7.2.4
   ATP + L-Aspartate ⇌ ADP + 4-Phospho-L-aspartate  (cytosol)
   Genes: ARNIT_RS12310 and ARNIT_RS08635

3. L-Aspartate-4-semialdehyde:NADP+ oxidoreductase (phosphorylating) (rxn01643_c0), EC 1.2.1.11
   NADPH + H+ + 4-Phospho-L-aspartate → NADP + Phosphate + L-Aspartate4-semialdehyde  (cytosol)
   Genes: ARNIT_RS11090

4. L-Homoserine:NAD+ oxidoreductase (rxn01301_c0), EC 1.1.1.3
   NAD + L-Homoserine ⇌ NADH + H+ + L-Aspartate4-semialdehyde  (cytosol)
   Genes: ARNIT_RS00825

5. L-Homoserine:NADP+ oxidoreductase (rxn01302_c0), EC 1.1.1.3
   NADP + L-Homoserine ⇌ NADPH + H+ + L-Aspartate4-semialdehyde  (cytosol)
   Genes: ARNIT_RS00825

6. ATP:(R)-glycerate 3-phosphotransferase (rxn01102_c0), EC 2.7.1.31
   ATP + Glycerate ⇌ ADP + H+ + 3-Phosphoglycerate  (cytosol)
   Genes: ARNIT_RS01025 or ARNIT_RS05145

7. 3-Phospho-D-glycerate:NAD+ 2-oxidoreductase (rxn01101_c0), EC 1.1.1.95
   NAD + 3-Phosphoglycerate ⇌ NADH + H+ + 3-Phosphonooxypyruvate  (cytosol)
   Genes: ARNIT_RS13685 and ARNIT_RS05140 and ARNIT_RS02445 and ARNIT_RS05985 and ARNIT_RS00710

8. 3-Phosphoserine:2-oxoglutarate aminotransferase (rxn02914_c0), EC 2.6.1.52
   2-Oxoglutarate + phosphoserine ⇌ L-Glutamate + 3-Phosphonooxypyruvate  (cytosol)
   Genes: ARNIT_RS01155

9. ATP:L-homoserine O-phosphotransferase (rxn01300_c0), EC 2.7.1.39
   ATP + L-Homoserine ⇌ ADP + H+ + O-Phospho-L-homoserine  (cytosol)
   Genes: ARNIT_RS02400

10. O-phospho-L-homoserine phosphate-lyase (adding water;L-threonine-forming) (rxn01069_c0), EC 4.2.3.1, 4.2.99.2
   H2O + O-Phospho-L-homoserine → Phosphate + L-Threonine  (cytosol)
   Genes: ARNIT_RS02560

11. L-threonine ammonia-lyase (2-oxobutanoate-forming) (rxn00737_c0), EC 4.3.1.19
   L-Threonine → NH3 + 2-Oxobutyrate  (cytosol)
   Genes: ARNIT_RS02585

12. L-threonine acetaldehyde-lyase (glycine-forming) (rxn00541_c0), EC 4.1.2.5
   L-Threonine ⇌ Glycine + Acetaldehyde  (cytosol)
   Genes: ARNIT_RS09420

13. 5,10-Methylenetetrahydrofolate:glycine hydroxymethyltransferase (rxn00692_c0), EC 2.1.2.1
   H2O + Glycine + 5-10-Methylenetetrahydrofolate ⇌ L-Serine + Tetrahydrofolate  (cytosol)
   Genes: ARNIT_RS04650

14. L-serine hydro-lyase [adding 1-C-(indol-3-yl)glycerol 3-phosphate; L-tryptophan and glyceraldehyde-3-phosphate-forming] (rxn01964_c0), EC 4.2.1.20
   L-Serine + Indoleglycerol phosphate → H2O + L-Tryptophan + Glyceraldehyde3-phosphate  (cytosol)
   Genes: ARNIT_RS04730 and ARNIT_RS12240

15. O-phospho-L-serine phosphohydrolase (rxn00420_c0), EC 3.1.3.3
   H2O + phosphoserine → Phosphate + L-Serine  (cytosol)
   Genes: ARNIT_RS14360

16. L-cystathionine cysteine-lyase (deaminating; 2-oxobutanoate-forming) (rxn00742_c0), EC 4.4.1.1
   H2O + Cystathionine → NH3 + L-Cysteine + 2-Oxobutyrate  (cytosol)
   Genes: ARNIT_RS01225